# Cardiolipin Biosynthesis CL(a-13:0/16:0/19:0/24:0) (SMP0684821)

Organism: Rattus norvegicus
Category: Metabolite Pathway / Metabolic
Propagated by homology from SMP0234704

## Summary
Cardiolipin (CL) is an important component of the inner mitochondrial membrane where it constitutes about 20% of the total lipid composition. It is essential for the optimal function of numerous enzymes that are involved in mitochondrial energy metabolism (Wikipedia). Cardiolipin biosynthesis occurs mainly in the mitochondria, but there also exists an alternative synthesis route for CDP-diacylglycerol that takes place in the endoplasmic reticulum. This second route may supplement this pathway. All membrane-localized enzymes are coloured dark green in the image. First, dihydroxyacetone phosphate (or glycerone phosphate) from glycolysis is used by the cytosolic enzyme glycerol-3-phosphate dehydrogenase [NAD(+)] to synthesize sn-glycerol 3-phosphate. Second, the mitochondrial outer membrane enzyme glycerol-3-phosphate acyltransferase esterifies an acyl-group to the sn-1 position of sn-glycerol 3-phosphate to form 1-acyl-sn-glycerol 3-phosphate (lysophosphatidic acid or LPA). Third, the enzyme 1-acyl-sn-glycerol-3-phosphate acyltransferase converts LPA into phosphatidic acid (PA or 1,2-diacyl-sn-glycerol 3-phosphate) by esterifying an acyl-group to the sn-2 position of the glycerol backbone. PA is then transferred to the inner mitochondrial membrane to continue cardiolipin synthesis. Fourth, magnesium-dependent phosphatidate cytidylyltransferase catalyzes the conversion of PA into CDP-diacylglycerol. Fifth, CDP-diacylglycerol--glycerol-3-phosphate 3-phosphatidyltransferase synthesizes phosphatidylglycerophosphate (PGP). Sixth, phosphatidylglycerophosphatase and protein-tyrosine phosphatase dephosphorylates PGP to form phosphatidylglycerol (PG). Last, cardiolipin synthase catalyzes the synthesis of cardiolipin by transferring a phosphatidyl group from a second CDP-diacylglycerol to PG. It requires a divalent metal cation cofactor.

## References
PMID 15057822, PMID 22673903, PMID 15489334, PMID 15632090